# Biosynthesis of siderophore group nonribosomal peptides - Escherichia coli O25b:K100:H4-ST131 EC958 (UPEC)
KEGG pathway ecos01053
Organism: Escherichia coli O25b:K100:H4-ST131 EC958 (UPEC) (Prokaryotes > Bacteria > Enterobacteria > Escherichia)
Projected from a reference pathway through KEGG orthologs, so not all of it need apply to this organism.
Class: Metabolism > Metabolism of terpenoids and polyketides

Reactions:
  Chorismate <=> Isochorismate (R01717, EC 5.4.4.2). Catalysed by isochorismate synthase: entC (EC958_0713); menaquinone-specific isochorismate synthase: menF (EC958_2604).
  Isochorismate => (2S,3S)-2,3-Dihydro-2,3-dihydroxybenzoate. Isochorismate + H2O <=> (2S,3S)-2,3-Dihydro-2,3-dihydroxybenzoate + Pyruvate (R03037, EC 3.3.2.1). Catalysed by bifunctional isochorismate lyase / aryl carrier protein: entB (EC958_0715).
  (2S,3S)-2,3-Dihydro-2,3-dihydroxybenzoate => 2,3-Dihydroxybenzoate. (2S,3S)-2,3-Dihydro-2,3-dihydroxybenzoate + NAD+ <=> 2,3-Dihydroxybenzoate + NADH + H+ (R01505, EC 1.3.1.28). Catalysed by 2,3-dihydro-2,3-dihydroxybenzoate dehydrogenase: entA (EC958_0716).
  2,3-Dihydroxybenzoate => Enterochelin. 6 ATP + 3 2,3-Dihydroxybenzoate + 3 L-Serine <=> Enterochelin + 6 AMP + 6 Diphosphate (R07644, EC 6.3.2.14). Catalysed by bifunctional isochorismate lyase / aryl carrier protein: entB; enterobactin synthetase component D / holo-[acyl-carrier protein] synthase: entD (EC958_0701); 2,3-dihydroxybenzoate---[aryl-carrier protein] ligase: entE (EC958_0714); L-serine---[L-seryl-carrier protein] ligase: entF (EC958_0706).
  Isochorismate => Salicylate. Isochorismate <=> Salicylate + Pyruvate (R06602, EC 4.2.99.21). Catalysed by salicylate synthetase: ybtS (EC958_2284).

Other genes on the map:
  ybtE (EC958_2293): yersiniabactin salicyl-AMP ligase [K04783; EC 6.3.2.-]
  EC958_2289: yersiniabactin nonribosomal peptide synthetase [K04784]
  ybtU (EC958_2291): yersiniabactin synthetase, thiazolinyl reductase component [K04785]
  EC958_2290: yersiniabactin nonribosomal peptide/polyketide synthase [K04786]
  ybdB (EC958_0717): proofreading thioesterase EntH [K24147]
